A KEGG organism pathway
Organism: Yersinia pestis Z176003 (Prokaryotes > Bacteria > Enterobacteria > Yersinia)
The steps and any description are KEGG's general ones. This genome's genes are matched to them by orthology.

## Reaction sequence 1
1) D-Fructose 6-phosphate => D-Glucosamine 6-phosphate. L-Glutamine + D-Fructose 6-phosphate <=> L-Glutamate + D-Glucosamine 6-phosphate (R00768, EC 2.6.1.16). Catalysed by glutamine---fructose-6-phosphate transaminase (isomerizing): glmS (YPZ3_3532).
2) D-Glucosamine 6-phosphate => alpha-D-Glucosamine 1-phosphate. alpha-D-Glucosamine 1-phosphate <=> D-Glucosamine 6-phosphate (R02060, EC 5.4.2.10). Catalysed by phosphoglucosamine mutase: mrsA (YPZ3_3259).
3) alpha-D-Glucosamine 1-phosphate => N-Acetyl-alpha-D-glucosamine 1-phosphate. Acetyl-CoA + alpha-D-Glucosamine 1-phosphate <=> CoA + N-Acetyl-alpha-D-glucosamine 1-phosphate (R05332, EC 2.3.1.157). Catalysed by bifunctional UDP-N-acetylglucosamine pyrophosphorylase / glucosamine-1-phosphate N-acetyltransferase: YPZ3_3533.
4) N-Acetyl-alpha-D-glucosamine 1-phosphate => UDP-N-acetyl-alpha-D-glucosamine. UTP + N-Acetyl-alpha-D-glucosamine 1-phosphate <=> Diphosphate + UDP-N-acetyl-alpha-D-glucosamine (R00416, EC 2.7.7.23). Catalysed by bifunctional UDP-N-acetylglucosamine pyrophosphorylase / glucosamine-1-phosphate N-acetyltransferase: YPZ3_3533.
5) UDP-N-acetyl-alpha-D-glucosamine => UDP-N-acetyl-3-(1-carboxyvinyl)-D-glucosamine. Phosphoenolpyruvate + UDP-N-acetyl-alpha-D-glucosamine <=> UDP-N-acetyl-3-(1-carboxyvinyl)-D-glucosamine + Orthophosphate (R00660, EC 2.5.1.7). Catalysed by UDP-N-acetylglucosamine 1-carboxyvinyltransferase: murA (YPZ3_3199).
6) UDP-N-acetyl-3-(1-carboxyvinyl)-D-glucosamine => UDP-N-acetylmuramate. UDP-N-acetylmuramate + NAD+ <=> UDP-N-acetyl-3-(1-carboxyvinyl)-D-glucosamine + NADH + H+ (R03191, EC 1.3.1.98). Catalysed by UDP-N-acetylmuramate dehydrogenase: murB (YPZ3_3319). Alternatively: UDP-N-acetylmuramate + NADP+ <=> UDP-N-acetyl-3-(1-carboxyvinyl)-D-glucosamine + NADPH + H+ (R03192, EC 1.3.1.98). Catalysed by UDP-N-acetylmuramate dehydrogenase: murB.

## Reaction sequence 2
1) Sedoheptulose 7-phosphate <=> D-glycero-beta-D-manno-Heptose 7-phosphate (R05645, EC 5.3.1.28). Catalysed by D-sedoheptulose 7-phosphate isomerase: gmhA (YPZ3_2849).
2) D-glycero-beta-D-manno-Heptose 7-phosphate => D-glycero-beta-D-manno-Heptose 1,7-bisphosphate. ATP + D-glycero-beta-D-manno-Heptose 7-phosphate <=> ADP + D-glycero-beta-D-manno-Heptose 1,7-bisphosphate (R05646, EC 2.7.1.167). Catalysed by D-beta-D-heptose 7-phosphate kinase / D-beta-D-heptose 1-phosphate adenosyltransferase: rfaE (YPZ3_0614).
3) D-glycero-beta-D-manno-Heptose 1,7-bisphosphate => D-glycero-beta-D-manno-Heptose 1-phosphate. D-glycero-beta-D-manno-Heptose 1,7-bisphosphate + H2O <=> D-glycero-beta-D-manno-Heptose 1-phosphate + Orthophosphate (R05647, EC 3.1.3.82). Catalysed by D-glycero-D-manno-heptose 1,7-bisphosphate phosphatase: YPZ3_0980.
4) D-glycero-beta-D-manno-Heptose 1-phosphate => ADP-D-glycero-beta-D-manno-heptose. ATP + D-glycero-beta-D-manno-Heptose 1-phosphate <=> Diphosphate + ADP-D-glycero-beta-D-manno-heptose (R05644, EC 2.7.7.70). Catalysed by D-beta-D-heptose 7-phosphate kinase / D-beta-D-heptose 1-phosphate adenosyltransferase: rfaE.
5) ADP-D-glycero-beta-D-manno-heptose <=> ADP-L-glycero-beta-D-manno-heptose (R05176, EC 5.1.3.20). Catalysed by ADP-L-glycero-D-manno-heptose 6-epimerase: rfaD (YPZ3_0053).

## Reaction sequence 3
1) D-Ribulose 5-phosphate => D-Arabinose 5-phosphate. D-Arabinose 5-phosphate <=> D-Ribulose 5-phosphate (R01530, EC 5.3.1.13). Catalysed by arabinose-5-phosphate isomerase: YPZ3_3192.
2) D-Arabinose 5-phosphate => 3-Deoxy-D-manno-octulosonate 8-phosphate. 3-Deoxy-D-manno-octulosonate 8-phosphate + Orthophosphate <=> Phosphoenolpyruvate + D-Arabinose 5-phosphate + H2O (R03254, EC 2.5.1.55). Catalysed by 2-dehydro-3-deoxyphosphooctonate aldolase (KDO 8-P synthase): kdsA (YPZ3_1798).
3) 3-Deoxy-D-manno-octulosonate 8-phosphate => 3-Deoxy-D-manno-octulosonate. 3-Deoxy-D-manno-octulosonate 8-phosphate + H2O <=> 3-Deoxy-D-manno-octulosonate + Orthophosphate (R03350, EC 3.1.3.45). Catalysed by 3-deoxy-D-manno-octulosonate 8-phosphate phosphatase (KDO 8-P phosphatase): kdsC (YPZ3_3191).
4) 3-Deoxy-D-manno-octulosonate => CMP-3-deoxy-D-manno-octulosonate. CTP + 3-Deoxy-D-manno-octulosonate <=> Diphosphate + CMP-3-deoxy-D-manno-octulosonate (R03351, EC 2.7.7.38). Catalysed by 3-deoxy-manno-octulosonate cytidylyltransferase (CMP-KDO synthetase): kdsB (YPZ3_1277).

## Reaction sequence 4
1) UDP-glucose => UDP-glucuronate. UDP-glucose + H2O + 2 NAD+ <=> UDP-glucuronate + 2 NADH + 2 H+ (R00286, EC 1.1.1.22). Catalysed by UDPglucose 6-dehydrogenase: YPZ3_1671.
2) UDP-glucuronate => UDP-L-Ara4O. UDP-glucuronate + NAD+ <=> UDP-L-Ara4O + CO2 + NADH + H+ (R07658, EC 1.1.1.305). Catalysed by UDP-4-amino-4-deoxy-L-arabinose formyltransferase / UDP-glucuronic acid dehydrogenase (UDP-4-keto-hexauronic acid decarboxylating): YPZ3_1467.
3) UDP-L-Ara4O => UDP-L-Ara4N. UDP-L-Ara4O + L-Glutamate <=> UDP-L-Ara4N + 2-Oxoglutarate (R07659, EC 2.6.1.87). Catalysed by UDP-4-amino-4-deoxy-L-arabinose-oxoglutarate aminotransferase: YPZ3_1465.
4) UDP-L-Ara4N => UDP-L-Ara4FN. 10-Formyltetrahydrofolate + UDP-L-Ara4N <=> Tetrahydrofolate + UDP-L-Ara4FN (R07660, EC 2.1.2.13). Catalysed by UDP-4-amino-4-deoxy-L-arabinose formyltransferase / UDP-glucuronic acid dehydrogenase (UDP-4-keto-hexauronic acid decarboxylating): YPZ3_1467.
5) UDP-L-Ara4FN => Undecaprenyl phosphate alpha-L-Ara4FN. UDP-L-Ara4FN + di-trans,poly-cis-Undecaprenyl phosphate <=> Undecaprenyl phosphate alpha-L-Ara4FN + UDP (R07661, EC 2.4.2.53). Catalysed by undecaprenyl-phosphate 4-deoxy-4-formamido-L-arabinose transferase: pmrF (YPZ3_1466).
6) Undecaprenyl phosphate alpha-L-Ara4FN => Undecaprenyl phosphate alpha-L-Ara4N. Undecaprenyl phosphate alpha-L-Ara4FN + H2O <=> Undecaprenyl phosphate alpha-L-Ara4N + Formate (R07662, EC 3.5.1.-). Catalysed by undecaprenyl phosphate-alpha-L-ara4FN deformylase: YPZ3_1468.

## Reaction sequence 5
1) D-Glucose 1-phosphate => dTDP-glucose. dTTP + D-Glucose 1-phosphate <=> Diphosphate + dTDP-glucose (R02328, EC 2.7.7.24). Catalysed by glucose-1-phosphate thymidylyltransferase: rffH (YPZ3_3415).
2) dTDP-glucose => dTDP-4-oxo-6-deoxy-D-glucose. dTDP-glucose <=> dTDP-4-oxo-6-deoxy-D-glucose + H2O (R06513, EC 4.2.1.46). Catalysed by dTDP-glucose 4,6-dehydratase: rffG (YPZ3_3416).
3) dTDP-4-oxo-6-deoxy-D-glucose => dTDP-4-amino-4,6-dideoxy-D-galactose. dTDP-4-amino-4,6-dideoxy-D-galactose + 2-Oxoglutarate <=> dTDP-4-oxo-6-deoxy-D-glucose + L-Glutamate (R04438, EC 2.6.1.59). Catalysed by dTDP-4-amino-4,6-dideoxygalactose transaminase: rffA (YPZ3_3413).
4) dTDP-4-amino-4,6-dideoxy-D-galactose => dTDP-4-acetamido-4,6-dideoxy-alpha-D-galactose. Acetyl-CoA + dTDP-4-amino-4,6-dideoxy-D-galactose <=> CoA + dTDP-4-acetamido-4,6-dideoxy-alpha-D-galactose (R10142, EC 2.3.1.210). Catalysed by dTDP-4-amino-4,6-dideoxy-D-galactose acyltransferase: wecD (YPZ3_3414).

## Reaction sequence 6
1) alpha-D-Glucose => alpha-D-Glucose 6-phosphate. ATP + alpha-D-Glucose <=> ADP + alpha-D-Glucose 6-phosphate (R01786, EC 2.7.1.2). Catalysed by glucokinase: glk (YPZ3_2622).
2) alpha-D-Glucose 6-phosphate => D-Glucose 1-phosphate. D-Glucose 1-phosphate <=> alpha-D-Glucose 6-phosphate (R00959, EC 5.4.2.2). Catalysed by phosphoglucomutase: pgm (YPZ3_2368).
3) D-Glucose 1-phosphate => UDP-glucose. UTP + D-Glucose 1-phosphate <=> Diphosphate + UDP-glucose (R00289, EC 2.7.7.9). Catalysed by UTP--glucose-1-phosphate uridylyltransferase: galU (YPZ3_1404), galF (YPZ3_1405).

## Reaction sequence 7
1) D-Fructose 6-phosphate <=> D-Mannose 6-phosphate. D-Mannose 6-phosphate <=> D-Fructose 6-phosphate (R00772, EC 5.3.1.8). Catalysed by mannose-6-phosphate isomerase: manA (YPZ3_1595).
2) D-Mannose 6-phosphate <=> D-Mannose 1-phosphate (R01818, EC 5.4.2.8). Catalysed by phosphomannomutase: manB (YPZ3_2127), manB (YPZ3_2729).
3) D-Mannose 1-phosphate => GDP-mannose. GTP + D-Mannose 1-phosphate <=> Diphosphate + GDP-mannose (R00885, EC 2.7.7.13). Catalysed by mannose-1-phosphate guanylyltransferase: YPZ3_2731.

## Reaction sequence 8
1) alpha-D-Galactose => alpha-D-Galactose 1-phosphate. ATP + alpha-D-Galactose <=> ADP + alpha-D-Galactose 1-phosphate (R01092, EC 2.7.1.6). Catalysed by galactokinase: galK (YPZ3_1031).
2) alpha-D-Galactose 1-phosphate => UDP-alpha-D-galactose. UDP-glucose + alpha-D-Galactose 1-phosphate <=> D-Glucose 1-phosphate + UDP-alpha-D-galactose (R00955, EC 2.7.7.12). Catalysed by UDPglucose--hexose-1-phosphate uridylyltransferase: galT (YPZ3_1032).

## Reaction sequence 9
1) GDP-mannose => GDP-4-dehydro-6-deoxy-D-mannose. GDP-mannose <=> GDP-4-dehydro-6-deoxy-D-mannose + H2O (R00888, EC 4.2.1.47). Catalysed by GDPmannose 4,6-dehydratase: YPZ3_2733, YPZ3_2734.
2) GDP-4-dehydro-6-deoxy-D-mannose => GDP-L-fucose. GDP-L-fucose + NADP+ <=> GDP-4-dehydro-6-deoxy-D-mannose + NADPH + H+ (R05692, EC 1.1.1.271). Catalysed by GDP-L-fucose synthase: wcaG (YPZ3_2732).

## Reaction sequence 10
1) UDP-N-acetyl-alpha-D-glucosamine <=> UDP-N-acetyl-D-mannosamine (R00420, EC 5.1.3.14). Catalysed by UDP-N-acetylglucosamine 2-epimerase (non-hydrolysing): rffE (YPZ3_3418).
2) UDP-N-acetyl-D-mannosamine => UDP-N-acetyl-D-mannosaminouronate. UDP-N-acetyl-D-mannosamine + 2 NAD+ + H2O <=> UDP-N-acetyl-D-mannosaminouronate + 2 NADH + 2 H+ (R03317, EC 1.1.1.336). Catalysed by UDP-N-acetyl-D-mannosaminuronic acid dehydrogenase: rffD (YPZ3_3417).

## Reaction sequence 11 (genes listed for only part of it)
1) D-Glucose 1-phosphate => CDP-glucose. CTP + D-Glucose 1-phosphate <=> Diphosphate + CDP-glucose (R00956, EC 2.7.7.33). Catalysed by glucose-1-phosphate cytidylyltransferase: ddhA (YPZ3_2744).
2) CDP-glucose => CDP-4-dehydro-6-deoxy-D-glucose. CDP-glucose <=> CDP-4-dehydro-6-deoxy-D-glucose + H2O (R02426, EC 4.2.1.45). Catalysed by CDP-glucose 4,6-dehydratase: YPZ3_2743.
3) CDP-4-dehydro-6-deoxy-D-glucose => CDP-4-dehydro-3,6-dideoxy-D-glucose. CDP-4-dehydro-3,6-dideoxy-D-glucose + NAD+ + H2O <=> CDP-4-dehydro-6-deoxy-D-glucose + NADH + H+ (R03391, EC 1.17.1.1). Catalysed by CDP-4-dehydro-6-deoxyglucose reductase, E3: ddhD (YPZ3_2745); CDP-4-dehydro-6-deoxyglucose reductase, E1: ddhC (YPZ3_2742). Alternatively: CDP-4-dehydro-3,6-dideoxy-D-glucose + NADP+ + H2O <=> CDP-4-dehydro-6-deoxy-D-glucose + NADPH + H+ (R03392, EC 1.17.1.1). Catalysed by CDP-4-dehydro-6-deoxyglucose reductase, E3: ddhD; CDP-4-dehydro-6-deoxyglucose reductase, E1: ddhC.
4) CDP-4-dehydro-3,6-dideoxy-D-glucose => CDP-3,6-dideoxy-D-glucose. CDP-3,6-dideoxy-D-glucose + NADP+ <=> CDP-4-dehydro-3,6-dideoxy-D-glucose + NADPH + H+ (R04265, EC 1.1.1.342). Catalysed by CDP-paratose synthetase: prt (YPZ3_2741).
5) CDP-3,6-dideoxy-D-glucose => CDP-3,6-dideoxy-D-mannose. Reaction R04266. No gene is listed for this step.

## Reaction sequence 12 (genes listed for only part of it)
1) Sedoheptulose 7-phosphate <=> D-glycero-alpha-D-manno-Heptose 7-phosphate (R09769, EC 5.3.1.28). Catalysed by D-sedoheptulose 7-phosphate isomerase: gmhA.
2) D-glycero-alpha-D-manno-Heptose 7-phosphate => D-glycero-alpha-D-manno-Heptose 1,7-bisphosphate. Reaction R09770. No gene is listed for this step.
3) D-glycero-alpha-D-manno-Heptose 1,7-bisphosphate => D-glycero-alpha-D-manno-Heptose 1-phosphate. D-glycero-alpha-D-manno-Heptose 1,7-bisphosphate + H2O <=> D-glycero-alpha-D-manno-Heptose 1-phosphate + Orthophosphate (R09771, EC 3.1.3.83). Catalysed by D-glycero-D-manno-heptose 1,7-bisphosphate phosphatase: YPZ3_0980.
4) D-glycero-alpha-D-manno-Heptose 1-phosphate => GDP-D-glycero-alpha-D-manno-heptose. Reaction R09772. No gene is listed for this step.

## Further reactions
  1,6-Anhydro-N-acetyl-beta-muramate => N-Acetylmuramic acid 6-phosphate. ATP + 1,6-Anhydro-N-acetyl-beta-muramate + H2O <=> ADP + N-Acetylmuramic acid 6-phosphate (R12755, EC 2.7.1.170). Catalysed by anhydro-N-acetylmuramic acid kinase: YPZ3_1511.
  N-Acetyl-D-glucosamine => N-Acetyl-D-glucosamine 6-phosphate. ATP + N-Acetyl-D-glucosamine <=> ADP + N-Acetyl-D-glucosamine 6-phosphate (R01201, EC 2.7.1.59). Catalysed by N-acetylglucosamine kinase: YPZ3_2063.
  UDP-glucose <=> UDP-alpha-D-galactose (R00291, EC 5.1.3.2). Catalysed by UDP-glucose 4-epimerase: galE (YPZ3_1033).
  D-Glucose 1-phosphate => ADP-glucose. ATP + D-Glucose 1-phosphate <=> Diphosphate + ADP-glucose (R00948, EC 2.7.7.27). Catalysed by glucose-1-phosphate adenylyltransferase: glgC (YPZ3_2218).
  alpha-D-Glucose 6-phosphate <=> D-Fructose 6-phosphate (R13199, EC 5.3.1.9). Catalysed by glucose-6-phosphate isomerase: pgi (YPZ3_3278).
  D-Fructose => D-Fructose 6-phosphate. ATP + D-Fructose <=> ADP + D-Fructose 6-phosphate (R00760, EC 2.7.1.4). Catalysed by fructokinase: YPZ3_2824.

This pathway is Biosynthesis of nucleotide sugars - Yersinia pestis Z176003.
KEGG pathway ypz01250
Class: Pathway map

## Modules complete in this genome
  CMP-KDO biosynthesis, ribulose-5P => CMP-KDO (M00063)
  ADP-LDmanHep biosynthesis, sedoheptulose-7P => ADP-LDmanHep (M00064)
  UDP-Glc biosynthesis, Glc => UDP-Glc (M00549)
  Und-P-alpha-L-Ara4N biosynthesis, UDP-Glc => UDP-L-Ara4FN => Und-P-alpha-L-Ara4N (M00761)
  UDP-Gal biosynthesis, Gal => UDP-Gal (M00554)
  UDP-GlcNAc biosynthesis, prokaryotes, Fru-6P => UDP-GlcNAc (M00909)
  UDP-MurNAc biosynthesis, Fru-6P => UDP-MurNAc (M00995)
  GDP-L-Fuc biosynthesis, GDP-Man => GDP-L-Fuc (M01016)
  UDP-ManNAcA biosynthesis, UDP-GlcNAc => UDP-ManNAcA (M01014)
  dTDP-D-Fuc4NAc biosynthesis, Glc-1P => dTDP-D-Fuc4NAc (M01025)
  GDP-Man biosynthesis, Fru-6P => GDP-Man (M01000)
